Tyrosine metabolism in Lactobacillus delbrueckii subsp. bulgaricus ATCC 11842 = JCM 1002
Subsystem of Lactobacillus delbrueckii subsp. bulgaricus ATCC 11842 (Tjmoutinho/Lactobacillus), a genome-scale metabolic model of Lactobacillus delbrueckii subsp. bulgaricus ATCC 11842 = JCM 1002. It holds 4 reactions and 9 genes.
The model file names no subsystems; reactions are grouped by the subsystem or pathway that their identifiers have in BiGG, VMH, KEGG or MetaCyc, so a group may be only a fragment of its pathway.

reaction | equation | compartment | EC | gene rule | PMID
rxn00529_c: L-tyrosine carboxy-lyase (tyramine-forming) | H+ + L-Tyrosine -> CO2 + Tyramine | cytosol | 4.1.1.25, 4.1.1.28 | 390333_._7_._peg_._450 | -
rxn01499_c: 3,4-Dihydroxy-L-phenylalanine carboxy-lyase | H+ + L-Dopa <-> CO2 + Dopamine | cytosol | 4.1.1.25, 4.1.1.28 | 390333_._7_._peg_._450 | -
rxn00033_c: 4-Hydroxyphenylpyruvate:oxygen oxidoreductase (decarboxylating) | O2 + 2 p-hydroxyphenylpyruvate <-> 2 CO2 + 2 4-Hydroxyphenylacetate | cytosol | 1.2.3.13 | 390333_._7_._peg_._1402 or 390333_._7_._peg_._1403 or 390333_._7_._peg_._1404 or 390333_._7_._peg_._1938 | -
rxn03333_c: 3,4-Dihydroxyphenylethyleneglycol:NAD+ oxidoreductase | NAD + 3,4-Dihydroxyphenylethyleneglycol <-> NADH + H+ + 3,4-Dihydroxymandelaldehyde | cytosol | 1.1.1.1 | 390333_._7_._peg_._1533 or 390333_._7_._peg_._848 or 390333_._7_._peg_._849 or 390333_._7_._peg_._850 | -

Genes: 390333_._7_._peg_._450, 390333_._7_._peg_._1402, 390333_._7_._peg_._1403, 390333_._7_._peg_._1404, 390333_._7_._peg_._1938, 390333_._7_._peg_._1533, 390333_._7_._peg_._848, 390333_._7_._peg_._849, 390333_._7_._peg_._850